# Methane metabolism - Pseudoalteromonas sp. CuT4-3
KEGG pathway pscu00680
Organism: Pseudoalteromonas sp. CuT4-3 (Prokaryotes > Bacteria > other Gammaproteobacteria > Pseudoalteromonas)
Projected from a reference pathway through KEGG orthologs, so not all of it need apply to this organism.
Only part of this genome's gene assignments is listed here.
Class: Metabolism > Energy metabolism

Methane is metabolized principally by methanotrophs and methanogens in the global carbon cycle. Methanotrophs consume methane as the only source of carbon, while methanogens produce methane as a metabolic byproduct. Methylotrophs, which are microorganisms that can obtain energy for growth by oxidizing one-carbon compounds, such as methanol and methane, are situated between methanotrophs and methanogens. Methanogens can obtain energy for growth by converting a limited number of substrates to methane under anaerobic conditions. Three types of methanogenic pathways are known: CO2 to methane, methanol to methane, and acetate to methane. Methanogens use 2-mercaptoethanesulfonate (CoM; coenzyme M) as the terminal methyl carrier in methanogenesis and have four enzymes for CoM biosynthesis. Coenzyme B-Coenzyme M heterodisulfide reductase (Hdr), requiring for the final reaction steps of methanogenic pathway, is divided into two types: cytoplasmic HdrABC in most methanogens and membrane-bound HdrED in Methanosarcina species. In methanotrophs and methyltrophs methane is oxidized to form formaldehyde, which is at the diverging point for further oxidation to CO2 for energy source and assimilation for biosynthesis. There are three pathways that convert formaldehyde to C2 or C3 compounds: serine pathway, ribulose monophosphate pathway, and xylulose monophosphate pathway. The first two pathways are found in prokaryotes and the third is found in yeast. As a special case of methylotrophs, various amines can be used as carbon sources in trimethylamine metabolism.

Reactions:
- Acetate <=> Acetyl-CoA. ATP + Acetate + CoA <=> AMP + Diphosphate + Acetyl-CoA (R00235, EC 6.2.1.1). Catalysed by acetyl-CoA synthetase: acs (VOI46_12570).
- Glycerone phosphate <=> D-Fructose 1,6-bisphosphate. D-Fructose 1,6-bisphosphate <=> Glycerone phosphate + D-Glyceraldehyde 3-phosphate (R01068, EC 4.1.2.13). Catalysed by fructose-bisphosphate aldolase, class II: fba (VOI46_13150).
